# Microbial metabolism in diverse environments - Cupriavidus necator NH9 (part 1 of 4)
KEGG pathway cuh01120
Organism: Cupriavidus necator NH9 (Prokaryotes > Bacteria > Betaproteobacteria > Cupriavidus)
Derived from the reference map by orthology, which does not show that the pathway is active here.
Class: Pathway map

Reductive pentose phosphate cycle (Calvin cycle) (module M00165, complete in this genome):
1. CO2 + D-Ribulose 1,5-bisphosphate <=> 3-Phospho-D-glycerate. D-Ribulose 1,5-bisphosphate + CO2 + H2O <=> 2 3-Phospho-D-glycerate (R00024, EC 4.1.1.39). Catalysed by ribulose-bisphosphate carboxylase large chain: BJN34_31425; ribulose-bisphosphate carboxylase small chain: BJN34_31420.
2. 3-Phospho-D-glycerate <=> 3-Phospho-D-glyceroyl phosphate. ATP + 3-Phospho-D-glycerate <=> ADP + 3-Phospho-D-glyceroyl phosphate (R01512, EC 2.7.2.3). Catalysed by phosphoglycerate kinase: BJN34_03415, BJN34_31375.
3. 3-Phospho-D-glyceroyl phosphate <=> D-Glyceraldehyde 3-phosphate. D-Glyceraldehyde 3-phosphate + Orthophosphate + NAD+ <=> 3-Phospho-D-glyceroyl phosphate + NADH + H+ (R01061, EC 1.2.1.12). Catalysed by glyceraldehyde 3-phosphate dehydrogenase (phosphorylating): BJN34_16770, BJN34_31380.
4. D-Glyceraldehyde 3-phosphate <=> Glycerone phosphate (R01015, EC 5.3.1.1). Catalysed by triosephosphate isomerase (TIM): BJN34_05560.
5. D-Glyceraldehyde 3-phosphate + Glycerone phosphate <=> D-Fructose 1,6-bisphosphate. D-Fructose 1,6-bisphosphate <=> Glycerone phosphate + D-Glyceraldehyde 3-phosphate (R01068, EC 4.1.2.13). Catalysed by fructose-bisphosphate aldolase, class I: BJN34_23030; fructose-bisphosphate aldolase, class II: BJN34_03425, BJN34_31370.
6. D-Fructose 1,6-bisphosphate <=> D-Fructose 6-phosphate. D-Fructose 1,6-bisphosphate + H2O <=> D-Fructose 6-phosphate + Orthophosphate (R00762, EC 3.1.3.11). Catalysed by fructose-1,6-bisphosphatase I / sedoheptulose-1,7-bisphosphatase: BJN34_31400; fructose-1,6-bisphosphatase I: BJN34_05260.
7. D-Fructose 6-phosphate + D-Glyceraldehyde 3-phosphate <=> D-Erythrose 4-phosphate + D-Xylulose 5-phosphate (R01067, EC 2.2.1.1). Catalysed by transketolase: BJN34_16775, BJN34_31390.
8. D-Erythrose 4-phosphate + Glycerone phosphate <=> Sedoheptulose 1,7-bisphosphate. Sedoheptulose 1,7-bisphosphate <=> Glycerone phosphate + D-Erythrose 4-phosphate (R01829, EC 4.1.2.13). Catalysed by fructose-bisphosphate aldolase, class I: BJN34_23030; fructose-bisphosphate aldolase, class II: BJN34_03425, BJN34_31370.
9. From the product of step 7: D-Erythrose 4-phosphate + D-Fructose 6-phosphate <=> Sedoheptulose 7-phosphate + D-Glyceraldehyde 3-phosphate. Sedoheptulose 7-phosphate + D-Glyceraldehyde 3-phosphate <=> D-Erythrose 4-phosphate + D-Fructose 6-phosphate (R08575, EC 2.2.1.2). Catalysed by transaldolase: BJN34_11960.
10. From the product of step 8: Sedoheptulose 1,7-bisphosphate <=> Sedoheptulose 7-phosphate. Sedoheptulose 1,7-bisphosphate + H2O <=> Sedoheptulose 7-phosphate + Orthophosphate (R01845, EC 3.1.3.11, 3.1.3.37). Catalysed by fructose-1,6-bisphosphatase I / sedoheptulose-1,7-bisphosphatase: BJN34_31400.
11. Sedoheptulose 7-phosphate + D-Glyceraldehyde 3-phosphate <=> D-Ribose 5-phosphate + D-Xylulose 5-phosphate (R01641, EC 2.2.1.1). Catalysed by transketolase: BJN34_16775, BJN34_31390.
12. D-Ribose 5-phosphate <=> D-Ribulose 5-phosphate (R01056, EC 5.3.1.6). Catalysed by ribose 5-phosphate isomerase A: BJN34_11950.
13. From the product of step 11: D-Xylulose 5-phosphate <=> D-Ribulose 5-phosphate. D-Ribulose 5-phosphate <=> D-Xylulose 5-phosphate (R01529, EC 5.1.3.1). Catalysed by ribulose-phosphate 3-epimerase: BJN34_17760, BJN34_31405.
14. D-Ribulose 5-phosphate <=> D-Ribulose 1,5-bisphosphate. ATP + D-Ribulose 5-phosphate <=> ADP + D-Ribulose 1,5-bisphosphate (R01523, EC 2.7.1.19). Catalysed by phosphoribulokinase: BJN34_31395.

Benzoate degradation, benzoate => catechol / methylbenzoate => methylcatechol (module M00551, complete in this genome):
1. Benzoate <=> (1R,6S)-1,6-Dihydroxycyclohexa-2,4-diene-1-carboxylate. Benzoate + NADH + H+ + Oxygen <=> (1R,6S)-1,6-Dihydroxycyclohexa-2,4-diene-1-carboxylate + NAD+ (R05621, EC 1.14.12.10). Catalysed by benzoate/toluate 1,2-dioxygenase subunit alpha: benA (BJN34_08560); benzoate/toluate 1,2-dioxygenase subunit beta: benB (BJN34_08565); benzoate/toluate 1,2-dioxygenase reductase component: benC (BJN34_08570).
2. (1R,6S)-1,6-Dihydroxycyclohexa-2,4-diene-1-carboxylate <=> Catechol. (1R,6S)-1,6-Dihydroxycyclohexa-2,4-diene-1-carboxylate + NAD+ <=> Catechol + NADH + CO2 + H+ (R00813, EC 1.3.1.25). Catalysed by dihydroxycyclohexadiene carboxylate dehydrogenase: benD (BJN34_08575).
3. New starting compound: Toluate <=> cis-1,2-Dihydroxy-4-methylcyclohexa-3,5-diene-1-carboxylate. Toluate + Oxygen + NADH + H+ <=> cis-1,2-Dihydroxy-4-methylcyclohexa-3,5-diene-1-carboxylate + NAD+ (R05290, EC 1.14.12.-). Catalysed by benzoate/toluate 1,2-dioxygenase subunit alpha: benA; benzoate/toluate 1,2-dioxygenase subunit beta: benB; benzoate/toluate 1,2-dioxygenase reductase component: benC.
4. cis-1,2-Dihydroxy-4-methylcyclohexa-3,5-diene-1-carboxylate <=> 4-Methylcatechol. cis-1,2-Dihydroxy-4-methylcyclohexa-3,5-diene-1-carboxylate + NAD+ <=> 4-Methylcatechol + CO2 + NADH + H+ (R05292, EC 1.3.1.67). Catalysed by dihydroxycyclohexadiene carboxylate dehydrogenase: benD.
5. New starting compound: o-Toluate <=> 1,2-Dihydroxy-6-methylcyclohexa-3,5-dienecarboxylate. o-Toluate + Oxygen + NADH + H+ <=> 1,2-Dihydroxy-6-methylcyclohexa-3,5-dienecarboxylate + NAD+ (R05428, EC 1.14.12.-). Catalysed by benzoate/toluate 1,2-dioxygenase subunit alpha: benA; benzoate/toluate 1,2-dioxygenase subunit beta: benB; benzoate/toluate 1,2-dioxygenase reductase component: benC.
6. 1,2-Dihydroxy-6-methylcyclohexa-3,5-dienecarboxylate <=> 2,3-Dihydroxytoluene. 1,2-Dihydroxy-6-methylcyclohexa-3,5-dienecarboxylate + NAD+ <=> 2,3-Dihydroxytoluene + NADH + CO2 + H+ (R05314, EC 1.3.1.68). Catalysed by dihydroxycyclohexadiene carboxylate dehydrogenase: benD.
7. New starting compound: m-Methylbenzoate <=> 1,6-Dihydroxy-5-methylcyclohexa-2,4-dienecarboxylate. m-Methylbenzoate + NADH + Oxygen + H+ <=> 1,6-Dihydroxy-5-methylcyclohexa-2,4-dienecarboxylate + NAD+ (R05665, EC 1.14.12.-). Catalysed by benzoate/toluate 1,2-dioxygenase subunit alpha: benA; benzoate/toluate 1,2-dioxygenase subunit beta: benB; benzoate/toluate 1,2-dioxygenase reductase component: benC.
8. 1,6-Dihydroxy-5-methylcyclohexa-2,4-dienecarboxylate <=> 2,3-Dihydroxytoluene. 1,6-Dihydroxy-5-methylcyclohexa-2,4-dienecarboxylate + NAD+ <=> 2,3-Dihydroxytoluene + CO2 + NADH + H+ (R05309, EC 1.3.1.-). Catalysed by dihydroxycyclohexadiene carboxylate dehydrogenase: benD.

Methylcitrate cycle (module M00982, complete in this genome):
1. Oxaloacetate + Propanoyl-CoA <=> 2-Methylcitrate. 2-Methylcitrate + CoA <=> Propanoyl-CoA + Oxaloacetate + H2O (R00931, EC 2.3.3.5). Catalysed by 2-methylcitrate synthase: BJN34_10085, BJN34_14120.
2. 2-Methylcitrate <=> 2-Methyl-trans-aconitate. 2-Methylcitrate <=> 2-Methyl-trans-aconitate + H2O (R11263, EC 4.2.1.117). Catalysed by 2-methylcitrate dehydratase (2-methyl-trans-aconitate forming): BJN34_10090.
3. 2-Methyl-trans-aconitate <=> (Z)-But-2-ene-1,2,3-tricarboxylate (R11264, EC 5.3.3.-). Catalysed by 2-methylaconitate isomerase: BJN34_10095.
* Alternative to steps 2-3: 2-Methylcitrate <=> (Z)-But-2-ene-1,2,3-tricarboxylate. 2-Methylcitrate <=> (Z)-But-2-ene-1,2,3-tricarboxylate + H2O (R04424, EC 4.2.1.79). Catalysed by 2-methylcitrate dehydratase: BJN34_10100.
4. (Z)-But-2-ene-1,2,3-tricarboxylate <=> (2S,3R)-3-Hydroxybutane-1,2,3-tricarboxylate. (2S,3R)-3-Hydroxybutane-1,2,3-tricarboxylate <=> (Z)-But-2-ene-1,2,3-tricarboxylate + H2O (R04425, EC 4.2.1.99). Catalysed by aconitate hydratase 2 / 2-methylisocitrate dehydratase: BJN34_24460; aconitate hydratase A / 2-methylisocitrate dehydratase: BJN34_14130.
5. (2S,3R)-3-Hydroxybutane-1,2,3-tricarboxylate <=> Succinate. (2S,3R)-3-Hydroxybutane-1,2,3-tricarboxylate <=> Pyruvate + Succinate (R00409, EC 4.1.3.30). Catalysed by isocitrate/methylisocitrate lyase: BJN34_11190, BJN34_11320; methylisocitrate lyase: BJN34_10080.
6. Succinate <=> Fumarate. Quinone + Succinate <=> Hydroquinone + Fumarate (R02164, EC 1.3.5.1). Catalysed by succinate dehydrogenase flavoprotein subunit: BJN34_14090; succinate dehydrogenase iron-sulfur subunit: BJN34_14085; succinate dehydrogenase cytochrome b subunit: BJN34_14100; succinate dehydrogenase membrane anchor subunit: BJN34_14095.
7. Fumarate <=> (S)-Malate. (S)-Malate <=> Fumarate + H2O (R01082, EC 4.2.1.2). Catalysed by fumarate hydratase, class I: BJN34_13575; fumarate hydratase, class II: BJN34_20535, fumC (BJN34_26720).
8. (S)-Malate <=> Oxaloacetate. (S)-Malate + NAD+ <=> Oxaloacetate + NADH + H+ (R00342, EC 1.1.1.37). Catalysed by malate dehydrogenase: BJN34_14110.

Nicotinate degradation, nicotinate => fumarate (module M00622, complete in this genome):
1. Nicotinate <=> 6-Hydroxynicotinate. Nicotinate + H2O + 2 Ferricytochrome <=> 6-Hydroxynicotinate + 2 Ferrocytochrome + 2 H+ (R09473, EC 1.17.2.1). Catalysed by nicotinate dehydrogenase subunit A: BJN34_04890, BJN34_29055; nicotinate dehydrogenase subunit B: BJN34_04885, BJN34_04925, BJN34_29060.
2. 6-Hydroxynicotinate <=> 2,5-Dihydroxypyridine. 6-Hydroxynicotinate + NADH + Oxygen + H+ <=> 2,5-Dihydroxypyridine + NAD+ + CO2 + H2O (R08764, EC 1.14.13.114). Catalysed by 6-hydroxynicotinate 3-monooxygenase: BJN34_04895.
3. 2,5-Dihydroxypyridine <=> N-Formylmaleamic acid. 2,5-Dihydroxypyridine + Oxygen <=> N-Formylmaleamic acid (R09125, EC 1.13.11.9). Catalysed by 2,5-dihydroxypyridine 5,6-dioxygenase: BJN34_04910, BJN34_15135, BJN34_29420.
4. N-Formylmaleamic acid <=> Maleamate. N-Formylmaleamic acid + H2O <=> Maleamate + Formate (R09126, EC 3.5.1.106). Catalysed by N-formylmaleamate deformylase: BJN34_04905, BJN34_29425.
5. Maleamate <=> Maleic acid. Maleic acid + Ammonia <=> Maleamate + H2O (R03540, EC 3.5.1.107). Catalysed by maleamate amidohydrolase: BJN34_04915, BJN34_29415.
6. Maleic acid <=> Fumarate (R01087, EC 5.2.1.1). Catalysed by maleate isomerase: BJN34_00340, BJN34_04900, BJN34_23990, BJN34_29260, BJN34_29430.

Entner-Doudoroff pathway, glucose-6P => glyceraldehyde-3P + pyruvate (module M00008, complete in this genome):
1. beta-D-Glucose 6-phosphate <=> D-Glucono-1,5-lactone 6-phosphate. beta-D-Glucose 6-phosphate + NADP+ <=> D-Glucono-1,5-lactone 6-phosphate + NADPH + H+ (R02736, EC 1.1.1.363, 1.1.1.49). Catalysed by glucose-6-phosphate 1-dehydrogenase: BJN34_01875, BJN34_29370, BJN34_35120.
2. D-Glucono-1,5-lactone 6-phosphate <=> 6-Phospho-D-gluconate. D-Glucono-1,5-lactone 6-phosphate + H2O <=> 6-Phospho-D-gluconate (R02035, EC 3.1.1.31). Catalysed by 6-phosphogluconolactonase: BJN34_35115; 6-phosphogluconolactonase: BJN34_35570.
3. 6-Phospho-D-gluconate <=> 2-Dehydro-3-deoxy-6-phospho-D-gluconate. 6-Phospho-D-gluconate <=> 2-Dehydro-3-deoxy-6-phospho-D-gluconate + H2O (R02036, EC 4.2.1.12). Catalysed by phosphogluconate dehydratase: BJN34_06210, BJN34_35125.
4. 2-Dehydro-3-deoxy-6-phospho-D-gluconate <=> D-Glyceraldehyde 3-phosphate + Pyruvate (R05605, EC 4.1.2.14). Catalysed by 2-dehydro-3-deoxyphosphogluconate aldolase / (4S)-4-hydroxy-2-oxoglutarate aldolase: BJN34_27710.

Catechol ortho-cleavage, catechol => 3-oxoadipate (module M00568, complete in this genome):
1. Catechol <=> cis,cis-Muconate. Catechol + Oxygen <=> cis,cis-Muconate (R00817, EC 1.13.11.1). Catalysed by catechol 1,2-dioxygenase: BJN34_08555, BJN34_18150, BJN34_26685.
2. cis,cis-Muconate <=> (S)-5-Oxo-2,5-dihydrofuran-2-acetate (R06989, EC 5.5.1.1). Catalysed by muconate cycloisomerase: BJN34_24340.
3. (S)-5-Oxo-2,5-dihydrofuran-2-acetate <=> 2-Oxo-2,3-dihydrofuran-5-acetate (R06990, EC 5.3.3.4). Catalysed by muconolactone D-isomerase: BJN34_29745.
4. 2-Oxo-2,3-dihydrofuran-5-acetate <=> 3-Oxoadipate. 2-Oxo-2,3-dihydrofuran-5-acetate + H2O <=> 3-Oxoadipate (R02991, EC 3.1.1.24). Catalysed by 3-oxoadipate enol-lactonase: BJN34_00650, BJN34_29740; 3-oxoadipate enol-lactonase / 4-carboxymuconolactone decarboxylase: BJN34_33845.

Dissimilatory nitrate reduction, nitrate => ammonia (module M00530, complete in this genome):
1. Nitrate <=> Nitrite. Nitrite + Acceptor + H2O <=> Nitrate + Reduced acceptor (R00798, EC 1.7.99.-). Catalysed by nitrate reductase / nitrite oxidoreductase, alpha subunit: BJN34_33750; nitrate reductase / nitrite oxidoreductase, beta subunit: BJN34_33755; assimilatory nitrate reductase catalytic subunit: BJN34_25075; nitrate reductase gamma subunit: BJN34_33765. Alternatively: Nitrate + Hydroquinone <=> Nitrite + Quinone + H2O (R09497, EC 1.7.5.1). Catalysed by nitrate reductase / nitrite oxidoreductase, alpha subunit: BJN34_33750; nitrate reductase / nitrite oxidoreductase, beta subunit: BJN34_33755; nitrate reductase gamma subunit: BJN34_33765.
2. Nitrite <=> Ammonia. Ammonia + 3 NAD+ + 2 H2O <=> Nitrite + 3 NADH + 3 H+ (R00787, EC 1.7.1.15, 1.7.1.4). Catalysed by nitrite reductase (NADH) large subunit: BJN34_25090; nitrite reductase (NADH) small subunit: BJN34_25085; nitrite reductase [NAD(P)H] large subunit: BJN34_25080.

Phosphate acetyltransferase-acetate kinase pathway, acetyl-CoA => acetate (module M00579, complete in this genome):
1. Acetyl-CoA <=> Acetyl phosphate. Acetyl-CoA + Orthophosphate <=> CoA + Acetyl phosphate (R00230, EC 2.3.1.8). Catalysed by phosphate acetyltransferase: BJN34_03735, BJN34_31965.
2. Acetyl phosphate <=> Acetate. ATP + Acetate <=> ADP + Acetyl phosphate (R00315, EC 2.7.2.1). Catalysed by acetate kinase: BJN34_03730.

Pentose phosphate pathway (Pentose phosphate cycle) (module M00004, partly present):
1. beta-D-Glucose 6-phosphate <=> D-Glucono-1,5-lactone 6-phosphate. Reaction R02736 (BJN34_01875, BJN34_29370, BJN34_35120), as in step 1 of module M00008. Alternatively: beta-D-Glucose 6-phosphate + NAD+ <=> D-Glucono-1,5-lactone 6-phosphate + NADH + H+ (R10907, EC 1.1.1.363). Catalysed by glucose-6-phosphate 1-dehydrogenase: BJN34_01875, BJN34_29370, BJN34_35120.
2. D-Glucono-1,5-lactone 6-phosphate <=> 6-Phospho-D-gluconate. Reaction R02035 (BJN34_35115, BJN34_35570), as in step 2 of module M00008.
3. 6-Phospho-D-gluconate <=> D-Ribulose 5-phosphate. Reaction R01528 or R10221. No gene is listed for this step.
4. D-Ribulose 5-phosphate <=> D-Xylulose 5-phosphate. Reaction R01529 (BJN34_17760, BJN34_31405), as in step 13 of module M00165.
5. From the product of step 3: D-Ribulose 5-phosphate <=> D-Ribose 5-phosphate. Reaction R01056 (BJN34_11950), as in step 12 of module M00165.
6. D-Ribose 5-phosphate + D-Xylulose 5-phosphate <=> Sedoheptulose 7-phosphate + D-Glyceraldehyde 3-phosphate. Reaction R01641 (BJN34_16775, BJN34_31390), as in step 11 of module M00165.
7. Sedoheptulose 7-phosphate + D-Glyceraldehyde 3-phosphate <=> D-Erythrose 4-phosphate + D-Fructose 6-phosphate. Reaction R08575 (BJN34_11960), as in step 9 of module M00165.
8. D-Erythrose 4-phosphate + D-Xylulose 5-phosphate <=> D-Fructose 6-phosphate + D-Glyceraldehyde 3-phosphate. Reaction R01067 (BJN34_16775, BJN34_31390), as in step 7 of module M00165.
9. D-Fructose 6-phosphate <=> alpha-D-Glucose 6-phosphate. alpha-D-Glucose 6-phosphate <=> D-Fructose 6-phosphate (R13199, EC 5.3.1.9). Catalysed by glucose-6-phosphate isomerase: BJN34_01880, BJN34_07595, BJN34_29375.
10. alpha-D-Glucose 6-phosphate <=> beta-D-Glucose 6-phosphate (R02739, EC 5.3.1.9). Catalysed by glucose-6-phosphate isomerase: BJN34_01880, BJN34_07595, BJN34_29375.

Reductive citrate cycle (Arnon-Buchanan cycle) (module M00173, partly present):
1. Acetyl-CoA <=> Pyruvate. Reaction R01196 or R10866. No gene is listed for this step.
2. Pyruvate <=> Phosphoenolpyruvate. ATP + Pyruvate + H2O <=> AMP + Phosphoenolpyruvate + Orthophosphate (R00199, EC 2.7.9.2). Catalysed by pyruvate, water dikinase: BJN34_10395.
3. Phosphoenolpyruvate <=> Oxaloacetate. Orthophosphate + Oxaloacetate <=> H2O + Phosphoenolpyruvate + CO2 (R00345, EC 4.1.1.31). Catalysed by phosphoenolpyruvate carboxylase: BJN34_15635.
* Alternative to steps 2-3: Pyruvate <=> Oxaloacetate. ATP + Pyruvate + HCO3- <=> ADP + Orthophosphate + Oxaloacetate (R00344, EC 6.4.1.1). Catalysed by pyruvate carboxylase: BJN34_06470.
4. Oxaloacetate <=> (S)-Malate. Reaction R00342 (BJN34_14110), as in step 8 of module M00982.
5. (S)-Malate <=> Fumarate. Reaction R01082 (BJN34_13575, BJN34_20535, fumC), as in step 7 of module M00982.
6. Fumarate <=> Succinate. Reaction R02164 (BJN34_14090, BJN34_14085, BJN34_14100, BJN34_14095), as in step 6 of module M00982.
7. Succinate <=> Succinyl-CoA. ATP + Succinate + CoA <=> ADP + Orthophosphate + Succinyl-CoA (R00405, EC 6.2.1.5). Catalysed by succinyl-CoA synthetase alpha subunit: BJN34_03320; succinyl-CoA synthetase beta subunit: BJN34_03315.
8. Succinyl-CoA <=> 2-Oxoglutarate. Reaction R01197. No gene is listed for this step.
9. 2-Oxoglutarate <=> Isocitrate. Isocitrate + NADP+ <=> 2-Oxoglutarate + CO2 + NADPH + H+ (R00267, EC 1.1.1.42). Catalysed by isocitrate dehydrogenase: BJN34_16330, BJN34_32180.
10. Isocitrate <=> cis-Aconitate. Isocitrate <=> cis-Aconitate + H2O (R01900, EC 4.2.1.3). Catalysed by aconitate hydratase 2 / 2-methylisocitrate dehydratase: BJN34_24460; aconitate hydratase A / 2-methylisocitrate dehydratase: BJN34_14130.
11. cis-Aconitate <=> Citrate. Citrate <=> cis-Aconitate + H2O (R01325, EC 4.2.1.3). Catalysed by aconitate hydratase 2 / 2-methylisocitrate dehydratase: BJN34_24460; aconitate hydratase A / 2-methylisocitrate dehydratase: BJN34_14130.
12. Citrate <=> (3S)-Citryl-CoA. Reaction R01322. No gene is listed for this step.
13. (3S)-Citryl-CoA <=> Oxaloacetate + Acetyl-CoA. Reaction R00354. No gene is listed for this step.

Methylaspartate cycle (module M00740, partly present):
1. Oxaloacetate + Acetyl-CoA <=> Citrate. Citrate + CoA <=> Acetyl-CoA + H2O + Oxaloacetate (R00351, EC 2.3.3.1, 2.3.3.5). Catalysed by citrate synthase: BJN34_09020, BJN34_14075, BJN34_26675, BJN34_30330, BJN34_30365, BJN34_32825; 2-methylcitrate synthase: BJN34_10085, BJN34_14120.
2. Citrate <=> cis-Aconitate. Reaction R01325 (BJN34_24460, BJN34_14130), as in step 11 of module M00173.
3. cis-Aconitate <=> Isocitrate. Reaction R01900 (BJN34_24460, BJN34_14130), as in step 10 of module M00173.
4. Isocitrate <=> Oxalosuccinate. Isocitrate + NADP+ <=> Oxalosuccinate + NADPH + H+ (R01899, EC 1.1.1.42). Catalysed by isocitrate dehydrogenase: BJN34_16330, BJN34_32180.
5. Oxalosuccinate <=> 2-Oxoglutarate. Oxalosuccinate <=> 2-Oxoglutarate + CO2 (R00268, EC 1.1.1.42). Catalysed by isocitrate dehydrogenase: BJN34_16330, BJN34_32180.
6. 2-Oxoglutarate <=> L-Glutamate. L-Glutamate + NADP+ + H2O <=> 2-Oxoglutarate + Ammonia + NADPH + H+ (R00248, EC 1.4.1.13, 1.4.1.3, 1.4.1.4). Catalysed by glutamate dehydrogenase (NAD(P)+): BJN34_02895; glutamate dehydrogenase (NADP+): BJN34_32225; glutamate synthase (NADPH) large chain: BJN34_18380; glutamate synthase (NADPH) small chain: gltD (BJN34_18375).
7. L-Glutamate <=> L-threo-3-Methylaspartate. Reaction R00262. No gene is listed for this step.
8. L-threo-3-Methylaspartate <=> Mesaconate. Reaction R03696. No gene is listed for this step.
9. Mesaconate <=> 2-Methylfumaryl-CoA. Reaction R10904. No gene is listed for this step.
10. 2-Methylfumaryl-CoA <=> L-erythro-3-Methylmalyl-CoA. L-erythro-3-Methylmalyl-CoA <=> 2-Methylfumaryl-CoA + H2O (R05076, EC 4.2.1.148). Catalysed by 2-methylfumaryl-CoA hydratase: BJN34_06615, BJN34_32795.
11. L-erythro-3-Methylmalyl-CoA <=> Glyoxylate. Reaction R00934. No gene is listed for this step.
12. Glyoxylate + Acetyl-CoA <=> L-Malyl-CoA. Reaction R00473. No gene is listed for this step.
13. L-Malyl-CoA <=> (S)-Malate. Reaction R10612. No gene is listed for this step.
14. (S)-Malate <=> Oxaloacetate. Reaction R00342 (BJN34_14110), as in step 8 of module M00982.

Catechol meta-cleavage, catechol => acetyl-CoA / 4-methylcatechol => propanoyl-CoA (module M00569, partly present):
1. Catechol <=> 2-Hydroxymuconate semialdehyde. Reaction R00816. No gene is listed for this step.
2. 2-Hydroxymuconate semialdehyde <=> 2-Hydroxymuconate. Reaction R02762. No gene is listed for this step.
3. 2-Hydroxymuconate <=> gamma-Oxalocrotonate (R03966, EC 5.3.2.6). Catalysed by 4-oxalocrotonate tautomerase: BJN34_14875, BJN34_16965, BJN34_22250, BJN34_22425.
4. gamma-Oxalocrotonate <=> 2-Hydroxy-2,4-pentadienoate. Reaction R02602. No gene is listed for this step.
5. 2-Hydroxy-2,4-pentadienoate <=> 4-Hydroxy-2-oxopentanoate. 2-Hydroxy-2,4-pentadienoate + H2O <=> 4-Hydroxy-2-oxopentanoate (R02601, EC 4.2.1.80). Catalysed by 2-keto-4-pentenoate hydratase: BJN34_26410; 2-oxopent-4-enoate/cis-2-oxohex-4-enoate hydratase: BJN34_30960.
6. 4-Hydroxy-2-oxopentanoate <=> Pyruvate + Acetaldehyde. Acetaldehyde + Pyruvate <=> 4-Hydroxy-2-oxopentanoate (R00750, EC 4.1.3.39). Catalysed by 4-hydroxy 2-oxovalerate aldolase: BJN34_09355, BJN34_26430; 4-hydroxy-2-oxovalerate/4-hydroxy-2-oxohexanoate aldolase: BJN34_24650.
7. Acetaldehyde <=> Acetyl-CoA. Acetaldehyde + CoA + NAD+ <=> Acetyl-CoA + NADH + H+ (R00228, EC 1.2.1.10). Catalysed by acetaldehyde dehydrogenase: BJN34_09350, BJN34_26425; acetaldehyde/propanal dehydrogenase: BJN34_24655.
8. New starting compound: 4-Methylcatechol <=> 2-Hydroxy-5-methyl-cis,cis-muconic semialdehyde. Reaction R05295. No gene is listed for this step.
9. 2-Hydroxy-5-methyl-cis,cis-muconic semialdehyde <=> 2-Hydroxy-5-methyl-cis,cis-muconate. Reaction R05353. No gene is listed for this step.
10. 2-Hydroxy-5-methyl-cis,cis-muconate <=> 2-Oxo-5-methyl-cis-muconate (R05389, EC 5.3.2.6). Catalysed by 4-oxalocrotonate tautomerase: BJN34_14875, BJN34_16965, BJN34_22250, BJN34_22425.
11. 2-Oxo-5-methyl-cis-muconate <=> 2-Hydroxy-cis-hex-2,4-dienoate. Reaction R05374. No gene is listed for this step.
12. 2-Hydroxy-cis-hex-2,4-dienoate <=> 4-Hydroxy-2-oxohexanoic acid. 2-Hydroxy-cis-hex-2,4-dienoate + H2O <=> 4-Hydroxy-2-oxohexanoic acid (R05864, EC 4.2.1.132). Catalysed by 2-oxopent-4-enoate/cis-2-oxohex-4-enoate hydratase: BJN34_30960.
13. 4-Hydroxy-2-oxohexanoic acid <=> Pyruvate + Propanal. Propanal + Pyruvate <=> 4-Hydroxy-2-oxohexanoic acid (R05298, EC 4.1.3.43). Catalysed by 4-hydroxy-2-oxovalerate/4-hydroxy-2-oxohexanoate aldolase: BJN34_24650.
14. Propanal <=> Propanoyl-CoA. Propanal + NAD+ + CoA <=> Propanoyl-CoA + NADH + H+ (R09097, EC 1.2.1.87). Catalysed by acetaldehyde/propanal dehydrogenase: BJN34_24655.

Formaldehyde assimilation, serine pathway (module M00346, partly present):
1. Glycine <=> L-Serine. 5,10-Methylenetetrahydrofolate + Glycine + H2O <=> Tetrahydrofolate + L-Serine (R00945, EC 2.1.2.1). Catalysed by glycine hydroxymethyltransferase: glyA (BJN34_15255).
2. L-Serine <=> Hydroxypyruvate. L-Serine + Glyoxylate <=> Hydroxypyruvate + Glycine (R00588, EC 2.6.1.45). Catalysed by alanine-glyoxylate transaminase / serine-glyoxylate transaminase / serine-pyruvate transaminase: BJN34_27510.
3. Hydroxypyruvate <=> D-Glycerate. D-Glycerate + NAD+ <=> Hydroxypyruvate + NADH + H+ (R01388, EC 1.1.1.29, 1.1.1.81). Catalysed by glycerate dehydrogenase: BJN34_26850; glyoxylate/hydroxypyruvate/2-ketogluconate reductase: BJN34_13855, BJN34_28595; glyoxylate/hydroxypyruvate reductase: BJN34_00845, BJN34_25370.
4. D-Glycerate <=> 2-Phospho-D-glycerate. D-Glycerate + ATP <=> 2-Phospho-D-glycerate + ADP (R08572, EC 2.7.1.165). Catalysed by glycerate 2-kinase: BJN34_26855, BJN34_37180; glycerate 2-kinase: BJN34_10915, BJN34_19240, BJN34_30745.
5. 2-Phospho-D-glycerate <=> Phosphoenolpyruvate. 2-Phospho-D-glycerate <=> Phosphoenolpyruvate + H2O (R00658, EC 4.2.1.11). Catalysed by enolase 1/2/3: BJN34_06260, BJN34_10905.
6. Phosphoenolpyruvate <=> Oxaloacetate. Reaction R00345 (BJN34_15635), as in step 3 of module M00173.
7. Oxaloacetate <=> (S)-Malate. Reaction R00342 (BJN34_14110), as in step 8 of module M00982.
8. (S)-Malate <=> L-Malyl-CoA. Reaction R01256. No gene is listed for this step.
9. L-Malyl-CoA <=> Glyoxylate. Reaction R00473. No gene is listed for this step.
10. Glyoxylate <=> Glycine. Reaction R00588 (BJN34_27510), as in step 2 of module M00346.

Phenylacetate degradation, phenylaxetate => acetyl-CoA/succinyl-CoA (module M00878, partly present):
1. Phenylacetic acid <=> Phenylacetyl-CoA. ATP + Phenylacetic acid + CoA <=> AMP + Diphosphate + Phenylacetyl-CoA (R02539, EC 6.2.1.30). Catalysed by phenylacetate-CoA ligase: BJN34_17740, BJN34_32050.
2. Phenylacetyl-CoA <=> 2-(1,2-Epoxy-1,2-dihydrophenyl)acetyl-CoA. Phenylacetyl-CoA + Oxygen + NADPH + H+ <=> 2-(1,2-Epoxy-1,2-dihydrophenyl)acetyl-CoA + H2O + NADP+ (R09838, EC 1.14.13.149). Catalysed by ring-1,2-phenylacetyl-CoA epoxidase subunit PaaA: BJN34_18815, BJN34_32080; ring-1,2-phenylacetyl-CoA epoxidase subunit PaaB: BJN34_18820, BJN34_32075; ring-1,2-phenylacetyl-CoA epoxidase subunit PaaC: BJN34_18825, BJN34_32070; ring-1,2-phenylacetyl-CoA epoxidase subunit PaaD: BJN34_18830, BJN34_32065; ring-1,2-phenylacetyl-CoA epoxidase subunit PaaE: BJN34_18835, BJN34_32060.
3. 2-(1,2-Epoxy-1,2-dihydrophenyl)acetyl-CoA <=> 2-Oxepin-2(3H)-ylideneacetyl-CoA (R09837, EC 5.3.3.18). Catalysed by 2-(1,2-epoxy-1,2-dihydrophenyl)acetyl-CoA isomerase: BJN34_12500, BJN34_17730, BJN34_19180, BJN34_24760.
4. 2-Oxepin-2(3H)-ylideneacetyl-CoA <=> 3-Oxo-5,6-dehydrosuberyl-CoA semialdehyde. Reaction R09836. No gene is listed for this step.
5. 3-Oxo-5,6-dehydrosuberyl-CoA semialdehyde <=> 3-Oxo-5,6-dehydrosuberyl-CoA. Reaction R09820. No gene is listed for this step.
6. 3-Oxo-5,6-dehydrosuberyl-CoA <=> 5-Carboxy-2-pentenoyl-CoA. 3-Oxo-5,6-dehydrosuberyl-CoA + CoA <=> 5-Carboxy-2-pentenoyl-CoA + Acetyl-CoA (R09839, EC 2.3.1.223). Catalysed by 2-(1,2-epoxy-1,2-dihydrophenyl)acetyl-CoA isomerase: BJN34_12500, BJN34_17730, BJN34_19180, BJN34_24760.
7. 5-Carboxy-2-pentenoyl-CoA <=> (3S)-3-Hydroxyadipyl-CoA. 5-Carboxy-2-pentenoyl-CoA + H2O <=> (3S)-3-Hydroxyadipyl-CoA (R06942, EC 4.2.1.17). Catalysed by enoyl-CoA hydratase: BJN34_17710, BJN34_31105.
8. (3S)-3-Hydroxyadipyl-CoA <=> 3-Oxoadipyl-CoA. (3S)-3-Hydroxyadipyl-CoA + NAD+ <=> 3-Oxoadipyl-CoA + NADH + H+ (R06941, EC 1.1.1.157). Catalysed by 3-hydroxybutyryl-CoA dehydrogenase: BJN34_01670, BJN34_05830, BJN34_29930.
9. 3-Oxoadipyl-CoA <=> Succinyl-CoA. Succinyl-CoA + Acetyl-CoA <=> CoA + 3-Oxoadipyl-CoA (R00829, EC 2.3.1.16, 2.3.1.174). Catalysed by acetyl-CoA acyltransferase: BJN34_07715, BJN34_25000, BJN34_30655, BJN34_30675, BJN34_02835, BJN34_10010; 3-oxoadipyl-CoA thiolase: BJN34_21025.

Xylene degradation, xylene => methylbenzoate (module M00537, partly present):
1. p-Xylene <=> 4-Methylbenzyl alcohol. Reaction R05288. No gene is listed for this step.
2. 4-Methylbenzyl alcohol <=> p-Tolualdehyde. 4-Methylbenzyl alcohol + NAD+ <=> p-Tolualdehyde + NADH + H+ (R05282, EC 1.1.1.90). Catalysed by aryl-alcohol dehydrogenase: BJN34_31480.
3. p-Tolualdehyde <=> Toluate. p-Tolualdehyde + NADP+ + H2O <=> Toluate + NADPH + H+ (R05289, EC 1.2.1.28). Catalysed by benzaldehyde dehydrogenase (NAD): BJN34_05890.
4. New starting compound: o-Xylene <=> 2-Methylbenzyl alcohol. Reaction R05442. No gene is listed for this step.
5. 2-Methylbenzyl alcohol <=> 2-Methylbenzaldehyde. 2-Methylbenzyl alcohol + NAD+ <=> 2-Methylbenzaldehyde + NADH + H+ (R05348, EC 1.1.1.90). Catalysed by aryl-alcohol dehydrogenase: BJN34_31480.
6. 2-Methylbenzaldehyde <=> o-Toluate. 2-Methylbenzaldehyde + NADP+ + H2O <=> o-Toluate + NADPH + H+ (R05663, EC 1.2.1.28). Catalysed by benzaldehyde dehydrogenase (NAD): BJN34_05890.
7. New starting compound: m-Xylene <=> 3-Methylbenzyl alcohol. Reaction R05443. No gene is listed for this step.
8. 3-Methylbenzyl alcohol <=> 3-Methylbenzaldehyde. 3-Methylbenzyl alcohol + NAD+ <=> 3-Methylbenzaldehyde + NADH + H+ (R05347, EC 1.1.1.90). Catalysed by aryl-alcohol dehydrogenase: BJN34_31480.
9. 3-Methylbenzaldehyde <=> m-Methylbenzoate. 3-Methylbenzaldehyde + NADP+ + H2O <=> m-Methylbenzoate + NADPH + H+ (R05664, EC 1.2.1.28). Catalysed by benzaldehyde dehydrogenase (NAD): BJN34_05890.

Trans-cinnamate degradation, trans-cinnamate => acetyl-CoA (module M00545, partly present):
1. trans-Cinnamate <=> cis-3-(3-Carboxyethenyl)-3,5-cyclohexadiene-1,2-diol. trans-Cinnamate + Oxygen + NADH + H+ <=> cis-3-(3-Carboxyethenyl)-3,5-cyclohexadiene-1,2-diol + NAD+ (R06783, EC 1.14.12.19). Catalysed by 3-phenylpropionate/trans-cinnamate dioxygenase ferredoxin reductase component: BJN34_09625, BJN34_15065, BJN34_18160, BJN34_29235, BJN34_29475; 3-phenylpropionate/trans-cinnamate dioxygenase ferredoxin component: BJN34_28140, BJN34_28530, BJN34_29470.
2. cis-3-(3-Carboxyethenyl)-3,5-cyclohexadiene-1,2-diol <=> trans-2,3-Dihydroxycinnamate. Reaction R06785. No gene is listed for this step.
3. From the substrate of step 1: trans-Cinnamate => trans-3-Hydroxycinnamate. Reaction R06781. No gene is listed for this step.
4. trans-3-Hydroxycinnamate <=> trans-2,3-Dihydroxycinnamate. trans-3-Hydroxycinnamate + Oxygen + NADH + H+ <=> trans-2,3-Dihydroxycinnamate + H2O + NAD+ (R06787, EC 1.14.13.127). Catalysed by 3-(3-hydroxy-phenyl)propionate hydroxylase: BJN34_26025, BJN34_29590.
5. trans-2,3-Dihydroxycinnamate <=> 2-Hydroxy-6-ketononatrienedioate. Reaction R06788. No gene is listed for this step.
6. 2-Hydroxy-6-ketononatrienedioate <=> 2-Hydroxy-2,4-pentadienoate. Reaction R06789. No gene is listed for this step.
7. 2-Hydroxy-2,4-pentadienoate <=> 4-Hydroxy-2-oxopentanoate. Reaction R02601 (BJN34_26410, BJN34_30960), as in step 5 of module M00569.
8. 4-Hydroxy-2-oxopentanoate <=> Acetaldehyde. Reaction R00750 (BJN34_09355, BJN34_26430, BJN34_24650), as in step 6 of module M00569.
9. Acetaldehyde <=> Acetyl-CoA. Reaction R00228 (BJN34_09350, BJN34_26425, BJN34_24655), as in step 7 of module M00569.

Benzoate degradation, cyclohexanecarboxylic acid =>pimeloyl-CoA (module M00540, partly present):
1. Cyclohexane-1-carboxylate <=> Cyclohexane-1-carbonyl-CoA. Cyclohexane-1-carboxylate + CoA + ATP <=> Cyclohexane-1-carbonyl-CoA + AMP + Diphosphate (R05620, EC 6.2.1.-). Catalysed by cyclohexanecarboxylate-CoA ligase: BJN34_30040.
2. Cyclohexane-1-carbonyl-CoA <=> Cyclohex-1-ene-1-carbonyl-CoA. Cyclohexane-1-carbonyl-CoA + Acceptor <=> Cyclohex-1-ene-1-carbonyl-CoA + Reduced acceptor (R05619, EC 1.3.-.-). Catalysed by cyclohexanecarboxyl-CoA dehydrogenase: BJN34_30045.
